MetaCyc:L-histidine biosynthesis in Arabidopsis thaliana
Subsystem of Model Exported from COBRA Toolbox (emilpaulitz/PCM), a genome-scale metabolic model of Arabidopsis thaliana. It holds 10 reactions and 8 genes.

1. 1-(5-phospho-D-ribosyl)-ATP:diphosphate phospho-alpha-D-ribosyl-transferase (R01071), EC 2.4.2.17
   Diphosphate, Pyrophosphate + 1-(5-Phospho-D-ribosyl)-ATP <-> Adenosine 5-triphosphate + 6 H+, proton + 5-Phosphoribosyl 1-pyrophosphate  (chloroplast)
   Genes: HYC85_002740
   Rhea 18473, 18474; KEGG R01071; MetaNetX MNXR153057

2. L-histidinol:NAD+ oxidoreductase (R03012), EC 1.1.1.23
   NAD+ + L-histidinol <-> NADH + H+, proton + L-histidinal  (chloroplast)
   Genes: lcl_JACBKZ010000004.1_prot_KAF5952440.1_1320 or lcl_JACBKZ010000008.1_prot_KAF5944617.1_1310
   Rhea 33799, 33800; KEGG R03012; MetaNetX MNXR147964

3. 5-Amino-2-oxopentanoate:2-oxoglutarate aminotransferase (R03243), EC 2.6.1.9
   alpha-Ketoglutarate, 2-Oxoglutarate + H+, proton + L-Histidinol phosphate <-> Glutamate + 3-(Imidazol-4-yl)-2-oxopropyl phosphate  (chloroplast)
   Genes: HYC85_017090
   Rhea 23744, 23745; KEGG R03243; MetaNetX MNXR95852

4. L-histidinal:NAD+ oxidoreductase (R01163), EC 1.1.1.23
   H2O, water + NAD+ + L-histidinal -> NADH + H+, proton + L-Histidine  (chloroplast)
   Genes: lcl_JACBKZ010000004.1_prot_KAF5952440.1_1320 or lcl_JACBKZ010000008.1_prot_KAF5944617.1_1310
   Rhea 33803, 33804; KEGG R01163; MetaNetX MNXR147168

5. L-histidinol-phosphate phosphohydrolase (R03013), EC 3.1.3.15
   H2O, water + L-Histidinol phosphate -> Orthophosphate + 2 H+, proton + L-histidinol  (chloroplast)
   Rhea 14465, 14466; KEGG R03013; MetaNetX MNXR100642

6. D-erythro-1-(Imidazol-4-yl)glycerol 3-phosphate hydro-lyase (R03457), EC 4.2.1.19
   D-erythro-1-(Imidazol-4-yl)glycerol 3-phosphate -> H2O, water + 3-(Imidazol-4-yl)-2-oxopropyl phosphate  (chloroplast)
   Genes: lcl_JACBKZ010000009.1_prot_KAF5941758.1_358 or lcl_JACBKZ010000009.1_prot_KAF5943060.1_1660
   Rhea 11040, 11041; KEGG R03457; MetaNetX MNXR100813

7. Phosphoribosyl-ATP pyrophosphohydrolase (R04035), EC 3.6.1.31
   H2O, water + 1-(5-Phospho-D-ribosyl)-ATP -> Diphosphate, Pyrophosphate + 3 H+, proton + Phosphoribosyl-AMP  (chloroplast)
   Rhea 22828, 22829; KEGG R04035; MetaNetX MNXR146121

8. 1-(5-phospho-D-ribosyl)-AMP 1,6-hydrolase (R04037), EC 3.5.4.19
   H2O, water + Phosphoribosyl-AMP -> 5-(5-Phospho-D-ribosylaminoformimino)-1-(5-phosphoribosyl)-imidazole-4-carboxamide  (chloroplast)
   Rhea 20049, 20050; KEGG R04037; MetaNetX MNXR146119

9. N-(5'-phospho-D-ribosylformimino)-5-amino-1- (5''-phospho-D-ribosyl)-4-imidazolecarboxamide ketol-isomerase; (R04640), EC 5.3.1.16
   5-(5-Phospho-D-ribosylaminoformimino)-1-(5-phosphoribosyl)-imidazole-4-carboxamide -> N-(5'-Phospho-D-1'-ribulosylformimino)-5-amino-1-(5''-phospho-D-ribosyl)-4-imidazolecarboxamide  (chloroplast)
   Genes: HYC85_006887
   Rhea 15469, 15470; KEGG R04640; MetaNetX MNXR103169

10. 5-[(5-phospho-1-deoxy-D-ribulos-1-ylamino)methylideneamino]-1-(5-phospho-beta-D-ribosyl)imidazole-4-carboxamide D-erythro-1-(imidazol-4-yl)glycerol 3-phosphate-lyase (L-glutamine-hydrolysing; 5-amino-1-(5-phospho-beta-D-ribosyl)imidazole-4-carboxamide-forming) (R04558), EC 4.3.2.10
   Glutamine + N-(5'-Phospho-D-1'-ribulosylformimino)-5-amino-1-(5''-phospho-D-ribosyl)-4-imidazolecarboxamide -> Glutamate + 3 H+, proton + D-erythro-1-(Imidazol-4-yl)glycerol 3-phosphate + 5-amino-1-(5-phospho-D-ribosyl)imidazole-4-carboxamide  (chloroplast)
   Genes: lcl_JACBKZ010000005.1_prot_KAF5949433.1_197
   Rhea 24793, 24794; KEGG R04558; MetaNetX MNXR188249

Genes: HYC85_002740, lcl_JACBKZ010000004.1_prot_KAF5952440.1_1320, lcl_JACBKZ010000008.1_prot_KAF5944617.1_1310, HYC85_017090, lcl_JACBKZ010000009.1_prot_KAF5941758.1_358, lcl_JACBKZ010000009.1_prot_KAF5943060.1_1660, lcl_JACBKZ010000005.1_prot_KAF5949433.1_197, HYC85_006887